1155096.3 (emmamglass/PATHGENN): Peptidoglycan biosynthesis
Organism: Borrelia crocidurae str. Achema
6 reactions and 10 genes.
The model file names no subsystems; reactions are grouped by the subsystem or pathway that their identifiers have in BiGG, VMH, KEGG or MetaCyc, so a group may be only a fragment of its pathway.
The model names genes by KEGG entries, such as bcw:Q7M_313. These are probably homologs, not this organism's own genes.

reaction | equation | compartment | EC | gene rule | PMID
Udp-N-Acetylmuramoyl-L-Alanyl-D-Glutamyl-L-Lysine:Alanyl-D-Alanine Ligase (Adp-Forming) | UDP-N-acetylmuramoyl-L-alanyl-D-glutamyl-L-lysine + ATP + Ala-Ala ⇌ UDP-N-acetylmuramoyl-L-alanyl-D-glutamyl-L-lysyl-D-alanyl-D-alanine + ADP + Phosphate + H+ | cytosol | 6.3.2.10 | bcw:Q7M_313 or halk:CUU95_12670 or bre:BRE_311 or net:Neut_0908 or hmo:HM1_1592 | -
Undecaprenyl-diphosphate phosphohydrolase | Bactoprenyl diphosphate + H2O → Phosphate + 2 H+ + Undecaprenylphosphate | cytosol | 3.6.1.27 | cari:FNU76_10650 or bcw:Q7M_262 | -
Udpmurac(Oyl-L-Ala-D-Gamma-Glu-L-Lys-D-Ala-D-Ala):Undecaprenyl-Phosphate Phospho-N-Acetylmuramoyl-Pentapeptide-Transferase | Undecaprenylphosphate + UDPMurAc(oyl-L-Ala-D-gamma-Glu-L-Lys-D-Ala-D-Ala) ⇌ MurAc(oyl-L-Ala-D-gamma-Glu-L-Lys-D-Ala-D-Ala)-diphospho- undecaprenol + UMP | cytosol | 2.7.8.13 | bdu:BDU_306 or bcw:Q7M_311 | -
Udp-N-Acetylmuramoyl-L-Alanyl-Gamma-D-Glutamyl-Meso-2,6-Diaminopimeloyl-D-Alanyl-D-Alanine:Undecaprenyl-Phosphate Phospho-N-Acetylmuramoyl-Pentapeptide-Transferase | Undecaprenylphosphate + UDP-N-acetylmuramoyl-L-alanyl-D-glutamyl-6-carboxy-L-lysyl-D-alanyl- D-alanine ⇌ UMP + Undecaprenyl-diphospho-N-acetylmuramoyl-L-alanyl-D-glutamyl-meso-2-6-diaminopimeloyl-D-alanyl-D-alanine | cytosol | 2.7.8.13 | bdu:BDU_306 or bcw:Q7M_311 | -
Udp-N-Acetyl-D-Glucosamine:Undecaprenyl-Diphospho-N-Acetylmuramoyl-L-Alanyl-Gamma-D-Glutamyl-Meso-2,6-Diaminopimeloyl-D-Alanyl-D-Alanine 4-Beta-N-Acetylglucosaminlytransferase | Undecaprenyl-diphospho-N-acetylmuramoyl-L-alanyl-D-glutamyl-meso-2-6-diaminopimeloyl-D-alanyl-D-alanine + UDP-N-acetylglucosamine ⇌ Undecaprenyl-diphospho-N-acetylmuramoyl--N-acetylglucosamine-L-ala-D-glu-meso-2-6-diaminopimeloyl-D-ala-D-ala + UDP | cytosol | 2.4.1.227 | bcw:Q7M_778 | -
Udp-N-Acetyl-D-Glucosamine:N-Acetyl-Alpha-D-Muramyl(Oyl-L-Ala-Gamma-D-Glu-L-Lys-D-Ala-D-Ala)-Diphosphoundecaprenol 4-Beta-N-Acetylglucosaminlytransferase | MurAc(oyl-L-Ala-D-gamma-Glu-L-Lys-D-Ala-D-Ala)-diphospho- undecaprenol + UDP-N-acetylglucosamine ⇌ Undecaprenyl-diphospho-N-acetylmuramoyl-(N-acetylglucosamine)-L-alanyl-gamma-D-glutamyl-L-lysyl-D-alanyl-D-alanine + UDP | cytosol | 2.4.1.227 | bcw:Q7M_778 | -